AGORA2 Escherichia coli 97 0246: Propanoate metabolism
Organism: Escherichia coli 97 0246
17 reactions and 33 genes.

1. 2-Hydroxybutyrate:NAD+ Oxidoreductase (2HBO), EC 1.1.1.27
   2-Hydroxybutyrate + Nicotinamide adenine dinucleotide ⇌ 2-Oxobutanoate + proton + Nicotinamide adenine dinucleotide - reduced  (cytosol)
   Genes: EC970246_RS04870

2. 2-Oxobutanoate formate lyase (OBTFL), EC 2.3.1.54
   2-Oxobutanoate + Coenzyme A → Formate + Propanoyl-CoA  (cytosol)
   Genes: (EC970246_RS24685 or EC970246_RS13410 or EC970246_RS25295 or EC970246_RS30905) or EC970246_RS13410

3. 2-Methylcitrate Synthase (MCITS), EC 2.3.3.5
   Water + Oxaloacetate + Propanoyl-CoA → 2-methylcitrate(3-) + Coenzyme A + proton  (cytosol)
   Genes: (EC970246_RS23485 or WP_001285923.1) or EC970246_RS03270

4. 2-methylcitrate dehydratase (MCITD), EC 4.2.1.79
   2-methylcitrate(3-) → (Z)-but-2-ene-1,2,3-tricarboxylate + Water  (cytosol)
   Genes: WP_001275881.1 or EC970246_RS23480

5. 2-methylisocitrate dehydratase (MICITD), EC 4.2.1.99
   (Z)-but-2-ene-1,2,3-tricarboxylate + Water → (2S,3R)-3-hydroxybutane-1,2,3-tricarboxylate  (cytosol)

6. methylisocitrate lyase (MCITL2), EC 4.1.3.30
   (2S,3R)-3-hydroxybutane-1,2,3-tricarboxylate ⇌ Pyruvate + Succinate  (cytosol)
   Genes: EC970246_RS23490 or WP_000052165.1

7. Malonyl CoA pyruvate carboxytransferase (MALCOAPYRCT)
   Malonyl-CoA + Pyruvate ⇌ Acetyl-CoA + Oxaloacetate  (cytosol)
   Genes: EC970246_RS01750

8. S 2 Methyl 3 oxopropanoyl CoA pyruvate carboxyltransferase (PYRCT)
   (S)-methylmalonyl-CoA(5-) + Pyruvate ⇌ Oxaloacetate + Propanoyl-CoA  (cytosol)
   Genes: EC970246_RS01750

9. Propanoyl-CoA:acetyl-CoA C-acyltransferase (PPCOACAT)
   choloyl-CoA(4-) + Propanoyl-CoA ⇌ 3alpha,7alpha,12alpha-trihydroxy-24-oxo-5beta-cholestan-26-oyl-CoA(4-) + Coenzyme A  (cytosol)
   Genes: EC970246_RS23445 or WP_001364607.1

10. Phosphate acetyltransferase (PTA2), EC 2.3.1.8
   hydrogenphosphate + Propanoyl-CoA → Coenzyme A + Propanoyl phosphate  (cytosol)
   Genes: EC970246_RS18275 or WP_000086732.1

11. Propionate kinase (PPAKr), EC 2.7.2.1
   ADP + Propanoyl phosphate ⇌ ATP + Propionate  (cytosol)
   Genes: (EC970246_RS13405 or WP_000095707.1 or EC970246_RS18280) or (WP_001297162.1 or EC970246_RS13405) or (WP_001297162.1 or EC970246_RS13405)

12. Acetate Coenzyme A Ligase (ADP-Forming) (ACCOAL), EC 6.2.1.13
   ATP + Coenzyme A + Propionate → ADP + hydrogenphosphate + Propanoyl-CoA  (cytosol)
   Genes: (WP_000010250.1 or EC970246_RS23475) and (WP_000078192.1 or EC970246_RS02945)

13. Acetyl Coenzyme A Synthase (Propionate) (ACS2), EC 6.2.1.17
   ATP + Coenzyme A + Propionate → AMP + Propanoyl-CoA + Diphosphate  (cytosol)
   Genes: WP_000010250.1 or EC970246_RS23475

14. 3-Hydroxypropionate Dehydrogenase (3HPPD), EC 1.1.1.59
   3-hydroxypropionate + Nicotinamide adenine dinucleotide ⇌ proton + 3-oxopropanoate + Nicotinamide adenine dinucleotide - reduced  (cytosol)
   Genes: EC970246_RS20490

15. 3-Oxopropanoate:NADP+ oxidoreductase (decarboxylating, CoA-acetylating) (MMSAD5)
   Coenzyme A + 3-oxopropanoate + Nicotinamide adenine dinucleotide phosphate ⇌ proton + Malonyl-CoA + Nicotinamide adenine dinucleotide phosphate - reduced  (cytosol)
   Genes: WP_000799956.1 or EC970246_RS04015 or WP_001289164.1

16. Acetoacetyl Coenzyme A:Acetate Coa-Transferase (AACOAT), EC 6.2.1.16
   Acetoacetate + ATP + Coenzyme A → Acetoacetyl-CoA + AMP + Diphosphate  (cytosol)
   Genes: unknown gene and (WP_032312142.1 or EC970246_RS0226195)

17. Methylmalonyl-CoA mutase (MMM2r), EC 5.4.99.2
   Succinyl-CoA ⇌ (R)-methylmalonyl-CoA(5-)  (cytosol)
   Genes: EC970246_RS14695 or WP_000073268.1